Model Exported from COBRA Toolbox (emilpaulitz/PCM): genome-scale metabolic model of an organism or community that the file does not name
File ath.Are_2.tmpVer.ecModel.yml in the GitHub repository emilpaulitz/PCM.

The model has 2875 reactions, 1679 metabolites and 457 genes. Metabolites by compartment: chloroplast 1392, chloroplastMembrane 101, plastoglobuli 96, cytosol 77, outerChloroplastEnvelopeMembrane 12, thylakoidLumen 1.

Subsystems (reactions, genes):
- Reactions with no subsystem: 674, 457
- lipid remodeling, cold stress: 304, 2
- SLIME pseudo reaction: 210, 0
- transport: 119, 8
- 2-Oxocarboxylic acid metabolism: 103, 36
- Carotenoid metabolism: 88, 12
- fatty acid synthesis: 77, 20
- porphyrin and chlorophyll metabolism: 59, 27
- Cysteine and methionine metabolism: 57, 16
- Purine metabolism: 57, 17
- Calvin-Benson cycle: 53, 25
- Starch and sucrose metabolism: 52, 24
- export: 52, 0
- Nucleotide metabolism: 51, 7
- Arginine and proline metabolism: 44, 18
- Phenylalanine, tyrosine and tryptophan biosynthesis: 43, 18
- Pyrimidine metabolism: 43, 14
- Glycine, serine and threonine metabolism: 42, 20
- terpenoid backbone biosynthesis: 40, 16
- Alanine, aspartate and glutamate metabolism: 40, 16
- Metabolism of xenobiotics by cytochrome P450: 38, 4
- Valine, leucine and isoleucine biosynthesis: 36, 12
- galactolipid synthesis, prokaryotic pathway: 36, 4
- MetaCyc:Calvin-Benson-Bassham cycle: 35, 20
- Water-water cycle: 31, 48
- Lightreactions: 30, 59
- MetaCyc:glycolysis I (from glucose 6-phosphate): 30, 18
- Glucosinolate biosynthesis: 29, 10
- Aminoacyl-tRNA biosynthesis: 29, 10
- MetaCyc:glycolysis II (from fructose 6-phosphate): 28, 17
- MetaCyc:gluconeogenesis I: 28, 14
- MetaCyc:phytyl diphosphate biosynthesis: 27, 9
- MetaCyc:glycolysis IV: 26, 16
- Lysine biosynthesis: 26, 8
- import: 25, 0
- Glycolysis / Gluconeogenesis: 25, 14
- Pyruvate metabolism: 25, 15
- Ubiquinone and other terpenoid-quinone biosynthesis: 23, 7
- Oxidative phosphate pentose cycle: 22, 10
- exchange: 21, 0
- MetaCyc:Rubisco shunt: 21, 16
- MetaCyc:sucrose biosynthesis I (from photosynthesis): 19, 9
- Histidine metabolism: 19, 10
- galactolipid synthesis, eukaryotic pathway: 18, 3
- Fructose and mannose metabolism: 18, 8
- starch synthesis: 17, 9
- Riboflavin metabolism: 17, 6
- Pantothenate and CoA biosynthesis: 17, 5
- Galactose metabolism: 17, 3
- Valine, leucine and isoleucine degradation: 17, 1
- pseudo reaction: 16, 0
- MetaCyc:L-arginine biosynthesis II (acetyl cycle): 16, 10
- starch degradation: 16, 9
- Shikimate Pathway: 16, 8
- Nitrogen metabolism: 15, 6
- Butanoate metabolism: 15, 5
- MetaCyc:L-histidine biosynthesis: 15, 7
- Pentose phosphate pathway: 14, 8
- MetaCyc:methylerythritol phosphate pathway II: 14, 8
- MetaCyc:L-lysine biosynthesis VI: 14, 9
- photorespiration: 14, 9
- MetaCyc:geranylgeranyl diphosphate biosynthesis: 14, 7
- MetaCyc:plaunotol biosynthesis: 14, 7
- Strigol biosynthesis: 14, 4
- MetaCyc:L-phenylalanine biosynthesis II: 13, 6
- MetaCyc:L-tryptophan biosynthesis: 13, 10
- Tryptophan metabolism: 13, 11
- Phylloquinone biosynthesis: 13, 0
- MetaCyc:starch biosynthesis: 12, 7
- MetaCyc:L-valine biosynthesis: 12, 4
- Vitamin B6 metabolism: 12, 6
- Plastoquinone biosynthesis: 12, 7
- MetaCyc:L-leucine biosynthesis: 12, 8
- Selenocompound metabolism: 12, 8
- MetaCyc:methylerythritol phosphate pathway I: 11, 7
- MetaCyc:polyisoprenoid biosynthesis: 11, 7
- Glyoxylate and dicarboxylate metabolism: 11, 4
- Nicotinate and nicotinamide metabolism: 11, 2
- MetaCyc:D-galactose degradation I (Leloir pathway): 10, 2
- MetaCyc:sucrose biosynthesis II: 10, 3
- MetaCyc:sucrose degradation II (sucrose synthase): 10, 4
- Glutathione metabolism: 10, 6
- MetaCyc:L-citrulline biosynthesis: 10, 6
- MetaCyc:stachyose degradation: 10, 2
- MetaCyc:L-tyrosine degradation I: 10, 5
- THF biosynthesis: 10, 6
- MetaCyc:L-serine biosynthesis I: 10, 5
- MetaCyc:vitamin E biosynthesis (tocopherols): 10, 5
- ABA precursors: 10, 3
- MetaCyc:5-aminoimidazole ribonucleotide biosynthesis I: 9, 5
- Propanoate metabolism: 9, 5
- MetaCyc:L-ornithine biosynthesis I: 9, 4
- Ascorbate and aldarate metabolism: 9, 2
- MetaCyc:chorismate biosynthesis from 3-dehydroquinate: 9, 4
- MetaCyc:2-carboxy-1,4-naphthoquinol biosynthesis: 9, 1
- cytokinin biosynthesis: 9, 1
- terpenoid backbone biosynthesis, MEP/DOXP pathway: 8, 4
- MetaCyc:inosine-5'-phosphate biosynthesis II: 8, 4
- glycerophospholipid metabolism: 8, 2
- Porphyrin metabolism: 8, 6
- MetaCyc:3-(4-hydroxyphenyl)pyruvate biosynthesis: 8, 4
- MetaCyc:pentose phosphate pathway (non-oxidative branch) I: 8, 4
- MetaCyc:L-phenylalanine biosynthesis III (cytosolic, plants): 8, 4
- MetaCyc:1,4-dihydroxy-2-naphthoate biosynthesis II (plants): 8, 1
- Chlorocyclohexane and chlorobenzene degradation: 8, 6
- Pinene, camphor and geraniol degradation: 8, 8
- IMP synthesis: 7, 5
- MetaCyc:jasmonic acid biosynthesis: 7, 7
- oxylipin metabolism: 7, 7
- MetaCyc:assimilatory sulfate reduction II: 7, 7
- sulfur assimilation: 7, 7
- MetaCyc:heme b biosynthesis I (aerobic): 7, 6
- pyruvate decarboxylation: 7, 5
- MetaCyc:flavin biosynthesis I (bacteria and plants): 7, 4
- MetaCyc:TCA cycle variation V (plant): 7, 3
- Biosynthesis of various nucleotide sugars: 7, 1
- MetaCyc:UDP-N-acetyl-D-glucosamine biosynthesis II: 7, 1
- MetaCyc:L-phenylalanine degradation III: 7, 3
- MetaCyc:L-tyrosine biosynthesis II: 7, 3
- MetaCyc:urea cycle: 7, 5
- MetaCyc:tetrahydrofolate biosynthesis II: 7, 6
- MetaCyc:3-dehydroquinate biosynthesis I: 7, 4
- MetaCyc:lysine degradation II: 7, 7
- MetaCyc:lysine degradation III: 7, 7
- MetaCyc:pyrimidine deoxyribonucleotides de novo biosynthesis I: 7, 1
- MetaCyc:L-arginine biosynthesis I (via L-ornithine): 6, 5
- MetaCyc:3,8-divinyl-chlorophyllide a biosynthesis I (aerobic, light-dependent): 6, 6
- MetaCyc:trans, trans-farnesyl diphosphate biosynthesis: 6, 5
- phosphatidylglycerol synthesis, chloroplast: 6, 6
- MetaCyc:photorespiration I: 6, 7
- MetaCyc:photorespiration III: 6, 7
- MetaCyc:alpha-linolenate metabolites biosynthesis: 6, 3
- MetaCyc:UDP-alpha-D-glucose biosynthesis: 6, 2
- MetaCyc:dTDP-beta-L-rhamnose biosynthesis: 6, 1
- MetaCyc:tetrapyrrole biosynthesis I (from glutamate): 6, 5
- MetaCyc:NAD de novo biosynthesis I: 6, 2
- MetaCyc:nitrogen remobilization from senescing leaves: 6, 4
- MetaCyc:pyrimidine ribonucleotides interconversion: 6, 2
- C5-Branched dibasic acid metabolism: 6, 3
- MetaCyc:TCA cycle II (plants and fungi): 6, 3
- MetaCyc:L-homoserine biosynthesis: 6, 4
- MetaCyc:D-galactose detoxification: 6, 1
- Thiamine metabolism: 6, 2
- Tyrosine metabolism: 6, 4
- glycerolipid metabolism: 6, 3
- MetaCyc:L-isoleucine degradation I: 6, 1
- Inositol phosphate metabolism: 6, 2
- MetaCyc:purine deoxyribonucleosides salvage: 6, 3
- MetaCyc:L-citrulline degradation: 6, 3
- MetaCyc:methylglyoxal degradation I: 6, 3
- MetaCyc:methylglyoxal degradation VIII: 6, 3
- MetaCyc:rubber biosynthesis: 6, 6
- MetaCyc:neoxanthin biosynthesis: 6, 2
- Betalain biosynthesis: 6, 6
- MetaCyc:5-deoxystrigol biosynthesis: 6, 3
- MetaCyc:pentose phosphate pathway (oxidative branch) I: 5, 5
- MetaCyc:assimilatory sulfate reduction IV: 5, 5
- MetaCyc:Inorganic Nitrogen Assimilation: 5, 4
- MetaCyc:adenosine ribonucleotides de novo biosynthesis: 5, 4
- diacylglycerol synthesis, chloroplast: 5, 1
- MetaCyc:glucose and glucose-1-phosphate degradation: 5, 1
- MetaCyc:gamma-glutamyl cycle (plant pathway): 5, 4
- MetaCyc:guanosine ribonucleotides de novo biosynthesis: 5, 1
- MetaCyc:glyoxylate cycle: 5, 2
- MetaCyc:uracil degradation I (reductive): 5, 1
- MetaCyc:L-leucine degradation I: 5, 1
- MetaCyc:mevalonate pathway I (eukaryotes and bacteria): 5, 2
- MetaCyc:L-valine degradation I: 5, 1
- MetaCyc:UDP-alpha-D-galacturonate biosynthesis II (from D-galacturonate): 5, 2
- MetaCyc:pyrimidine deoxyribonucleotides de novo biosynthesis II: 5, 1
- Phenylpropanoid biosynthesis: 5, 3
- MetaCyc:phylloquinol biosynthesis: 5, 2
- alpha-Linolenic acid metabolism: 5, 4
- MetaCyc:sulfate activation for sulfonation: 4, 4
- MetaCyc:UMP biosynthesis I: 4, 2
- MetaCyc:ornithine-citrulline shuttle: 4, 4
- lysine synthesis: 4, 4
- sulfolipid synthesis, prokaryotic pathway: 4, 4
- MetaCyc:ammonia assimilation cycle II: 4, 4
- MetaCyc:glutamate-glutamine shuttle: 4, 4
- Exchange and demand reactions: 4, 0
- MetaCyc:GDP-alpha-D-glucose biosynthesis: 4, 1
- MetaCyc:NAD(P)/NADPH interconversion: 4, 1
- MetaCyc:adenosine nucleotides degradation I: 4, 0
- MetaCyc:L-glutamine degradation I: 4, 4
- MetaCyc:NAD salvage (plants): 4, 0
- MetaCyc:NAD salvage pathway V (PNC V cycle): 4, 0
- MetaCyc:L-glutamate degradation IV: 4, 0
- MetaCyc:S-methyl-5-thio-alpha-D-ribose 1-phosphate degradation I: 4, 1
- MetaCyc:pyridoxal 5'-phosphate salvage I: 4, 2
- MetaCyc:pyridoxal 5'-phosphate salvage II (plants): 4, 2
- MetaCyc:malate-oxaloacetate shuttle II: 4, 2
- MetaCyc:L-aspartate biosynthesis: 4, 2
- MetaCyc:L-aspartate degradation I: 4, 2
- Cyanoamino acid metabolism: 4, 0
- Sulfur metabolism: 4, 2
- MetaCyc:L-Ndelta-acetylornithine biosynthesis: 4, 1
- MetaCyc:L-arginine degradation VI (arginase 2 pathway): 4, 1
- MetaCyc:L-proline biosynthesis III (from L-ornithine): 4, 1
- Fatty acid metabolism: 4, 2
- MetaCyc:pyrimidine deoxyribonucleotide phosphorylation: 4, 1
- MetaCyc:L-isoleucine biosynthesis I (from threonine): 4, 3
- MetaCyc:detoxification of reactive carbonyls in chloroplasts: 4, 4
- MetaCyc:methylglyoxal degradation III: 4, 4
- MetaCyc:sucrose degradation III (sucrose invertase): 4, 2
- Biotin metabolism: 4, 0
- Phosphonate and phosphinate metabolism: 4, 3
- MetaCyc:zeaxanthin biosynthesis: 4, 2
- MetaCyc:trans-zeatin biosynthesis: 4, 1
- PRPP synthesis: 4, 4
- Redox cofactors: 3, 2
- sulfolipid synthesis, eukaryotic pathway: 3, 3
- MetaCyc:L-threonine biosynthesis: 3, 3
- MetaCyc:traumatin and (Z)-3-hexen-1-yl acetate biosynthesis: 3, 3
- pyrophosphate recycling: 3, 2
- MetaCyc:L-glutamate biosynthesis V: 3, 3
- MetaCyc:UTP and CTP de novo biosynthesis: 3, 2
- MetaCyc:gamma-glutamyl cycle: 3, 2
- MetaCyc:reactive oxygen species degradation: 3, 2
- MetaCyc:CMP phosphorylation: 3, 1
- MetaCyc:4-aminobutanoate degradation I: 3, 0
- MetaCyc:GDP-mannose biosynthesis: 3, 1
- MetaCyc:pseudouridine degradation: 3, 0
- MetaCyc:cyanide detoxification I: 3, 0
- MetaCyc:4-aminobenzoate biosynthesis I: 3, 5
- Salicylic acid biosynthesis: 3, 1
- MetaCyc:allantoin degradation to ureidoglycolate II (ammonia producing): 3, 0
- MetaCyc:biotin biosynthesis from 8-amino-7-oxononanoate I: 3, 0
- MetaCyc:cyanate degradation: 3, 1
- MetaCyc:selenate reduction: 3, 3
- CDP-diacylglycerol synthesis, chloroplast: 2, 2
- lysophosphatidic acid synthesis, chloroplast: 2, 1
- MetaCyc:ammonia assimilation cycle I: 2, 2
- MetaCyc:L-methionine biosynthesis II: 2, 2
- phosphatidic acid synthesis, chloroplast: 2, 1
- NAD synthesis: 2, 1
- MetaCyc:nitric oxide biosynthesis I (plants): 2, 1
- MetaCyc:glutathione-peroxide redox reactions: 2, 2
- MetaCyc:S-adenosyl-L-methionine salvage II: 2, 1
- MetaCyc:L-alanine degradation II (to D-lactate): 2, 1
- MetaCyc:L-glutamate degradation I: 2, 1
- MetaCyc:superoxide radicals degradation: 2, 1
- Pentose and glucuronate interconversions: 2, 0
- MetaCyc:malate-oxaloacetate shuttle I: 2, 1
- MetaCyc:allantoin degradation to glyoxylate II: 2, 0
- MetaCyc:glutathione biosynthesis: 2, 2
- MetaCyc:L-serine biosynthesis II: 2, 0
- MetaCyc:L-arginine degradation I (arginase pathway): 2, 1
- MetaCyc:L-ornithine biosynthesis II: 2, 1
- MetaCyc:pyruvate fermentation to (S)-lactate: 2, 0
- MetaCyc:glycine biosynthesis: 2, 0
- MetaCyc:mannitol biosynthesis: 2, 0
- MetaCyc:glycerol degradation I: 2, 0
- MetaCyc:glutathione degradation: 2, 2
- MetaCyc:pyrimidine nucleobases salvage I: 2, 1
- MetaCyc:pyrimidine salvage pathway: 2, 1
- MetaCyc:photosynthesis light reactions I (plastocyanin): 2, 2
- MetaCyc:homocysteine and cysteine interconversion: 2, 1
- MetaCyc:ketogenesis: 2, 0
- Styrene degradation: 2, 0
- MetaCyc:UDP-alpha-D-galacturonate biosynthesis I (from UDP-D-glucuronate): 2, 0
- MetaCyc:S-methyl-5'-thioadenosine degradation I: 2, 0
- MetaCyc:UDP-beta-L-arabinose biosynthesis I (from UDP-alpha-D-xylose): 2, 0
- MetaCyc:beta-alanine biosynthesis II: 2, 0
- MetaCyc:salicylate biosynthesis I: 2, 1
- MetaCyc:salicylate biosynthesis II: 2, 1
- MetaCyc:tetrahydrofolate biosynthesis I: 2, 1
- Steroid hormone biosynthesis: 2, 0
- MetaCyc:allantoin degradation to ureidoglycolate I (urea producing): 2, 0
- Sphingolipid metabolism: 2, 0
- Polyketide sugar unit biosynthesis: 2, 0
- MetaCyc:coenzyme A biosynthesis II (eukaryotic): 2, 0
- MetaCyc:gallate biosynthesis: 2, 1
- MetaCyc:L-proline biosynthesis I (from L-glutamate): 2, 0
- MetaCyc:L-proline degradation I: 2, 0
- MetaCyc:4-amino-2-methyl-5-diphosphomethylpyrimidine biosynthesis I: 2, 1
- MetaCyc:6-hydroxymethyl-dihydropterin diphosphate biosynthesis I: 2, 0
- MetaCyc:cyanide degradation: 2, 0
- MetaCyc:seleno-amino acid biosynthesis (plants): 2, 2
- MetaCyc:beta-carotene biosynthesis: 2, 0
- MetaCyc:D-sorbitol degradation I: 2, 1
- Steroid biosynthesis: 2, 0
- MetaCyc:violaxanthin, antheraxanthin and zeaxanthin interconversion: 2, 1
- MetaCyc:abscisic acid biosynthesis: 2, 1
- MetaCyc:alpha-carotene biosynthesis: 2, 1
- MetaCyc:ascorbate glutathione cycle: 2, 2
- MetaCyc:trans-lycopene biosynthesis II (oxygenic phototrophs and green sulfur bacteria): 2, 1
- MetaCyc:CO2 fixation into oxaloacetate (anaplerotic): 2, 1
- MetaCyc:vitamin E biosynthesis (tocotrienols): 2, 1
- MetaCyc:UDP-alpha-D-galactose biosynthesis: 2, 1
- UDP-galactose synthesis: 2, 1
- UMP synthesis: 1, 2
- MetaCyc:geranyl diphosphate biosynthesis: 1, 0
- THF recycling: 1, 0
- MetaCyc:L-glutamine biosynthesis I: 1, 1
- glutamine synthesis: 1, 1
- lipid remodeling, heat shock stress: 1, 0
- MetaCyc:nitrate reduction II (assimilatory): 1, 1
- nitrate assimilation: 1, 1
- phosphatidylglycerophosphate synthesis, chloroplast: 1, 1
- MetaCyc:L-glutamate biosynthesis IV: 1, 1
- MetaCyc:urea degradation II: 1, 0
- MetaCyc:L-methionine degradation I (to L-homocysteine): 1, 0
- MetaCyc:glycine degradation: 1, 1
- MetaCyc:UDP-alpha-D-glucuronate biosynthesis (from UDP-glucose): 1, 0
- MetaCyc:UDP-beta-L-rhamnose biosynthesis: 1, 0
- MetaCyc:L-asparagine degradation I: 1, 0
- MetaCyc:L-asparagine biosynthesis I: 1, 0
- MetaCyc:4-aminobutanoate degradation IV: 1, 0
- MetaCyc:D-mannose degradation I: 1, 0
- MetaCyc:mannitol degradation II: 1, 0
- Aminobenzoate degradation: 1, 0
- MetaCyc:trehalose biosynthesis I: 1, 0
- MetaCyc:glycerol-3-phosphate shuttle: 1, 0
- MetaCyc:GDP-L-fucose biosynthesis I (from GDP-D-mannose): 1, 0
- MetaCyc:L-cysteine biosynthesis I: 1, 1
- MetaCyc:adenosine deoxyribonucleotides de novo biosynthesis I: 1, 1
- MetaCyc:phytate degradation I: 1, 1
- MetaCyc:D-myo-inositol (1,4,5)-trisphosphate degradation: 1, 1
- MetaCyc:myo-inositol biosynthesis: 1, 1
- MetaCyc:guanine and guanosine salvage III: 1, 0
- MetaCyc:UDP-alpha-D-xylose biosynthesis: 1, 0
- MetaCyc:phosphatidylethanolamine biosynthesis II: 1, 0
- MetaCyc:UDP-alpha-D-glucuronate biosynthesis (from myo-inositol): 1, 0
- MetaCyc:guanosine deoxyribonucleotides de novo biosynthesis I: 1, 1
- MetaCyc:pyrimidine ribonucleosides salvage I: 1, 0
- MetaCyc:pyrimidine ribonucleosides salvage II: 1, 0
- Diterpenoid biosynthesis: 1, 1
- MetaCyc:ent-kaurene biosynthesis I: 1, 1
- MetaCyc:pyrimidine deoxyribonucleotides dephosphorylation: 1, 0
- MetaCyc:cinnamate esters biosynthesis: 1, 0
- MetaCyc:phosphopantothenate biosynthesis I: 1, 0
- MetaCyc:pyrimidine deoxyribonucleosides salvage: 1, 0
- MetaCyc:plastoquinol-9 biosynthesis I: 1, 1
- MetaCyc:coniferin metabolism: 1, 0
- MetaCyc:siroheme biosynthesis: 1, 1
- MetaCyc:serotonin and melatonin biosynthesis II: 1, 1
- MetaCyc:sphingolipid biosynthesis (plants): 1, 0
- MetaCyc:indole-3-acetate biosynthesis II: 1, 0
- MetaCyc:GDP-L-fucose biosynthesis II (from L-fucose): 1, 0
- MetaCyc:L-arginine degradation X (arginine monooxygenase pathway): 1, 0
- MetaCyc:phytochromobilin biosynthesis: 1, 1
- Degradation of aromatic compounds: 1, 0
- MetaCyc:salidroside biosynthesis: 1, 1
- Lipopolysaccharide biosynthesis: 1, 0
- MetaCyc:glycine betaine biosynthesis III (plants): 1, 1
- Anthocyanin biosynthesis: 1, 0
- MetaCyc:anthocyanidin modification (Arabidopsis): 1, 0
- MetaCyc:lutein biosynthesis: 1, 0
- MetaCyc:1D-myo-inositol hexakisphosphate biosynthesis III (Spirodela polyrrhiza): 1, 0
- MetaCyc:heme a biosynthesis: 1, 0
- Monoterpenoid biosynthesis: 1, 1
- MetaCyc:VTC2 cycle: 1, 0
- MetaCyc:octaprenyl diphosphate biosynthesis: 1, 0
- Sesquiterpenoid and triterpenoid biosynthesis: 1, 0
- Flavonoid biosynthesis: 1, 0
- MetaCyc:fructose 2,6-bisphosphate biosynthesis: 1, 0
- ADN salvage: 1, 1
- MetaCyc:sulfoquinovosyl diacylglycerol biosynthesis: 1, 1

Biomass reaction BiomassRxn (biomass): 5 H2O, water + 10 Adenosine 5-triphosphate + 6 Nicotinamide adenine dinucleotide phosphate - reduced + 2.5 O2, oxygen + Glucose + 5 H+, proton + Lipid + Nicotinamide adenine dinucleotide + Secondary metabolites and precursors prod. in chloroplast + Pigments + Proteins + Starch, X+5 glucose units => 5 Nicotinamide adenine dinucleotide phosphate + 10 Adenosine 5-diphosphate + 10 Orthophosphate

Biomass reaction PigmentPool (biomass): 0.1305 beta-Carotene + [PR010401] Chlorophyll_a + 0.3212 [PR010401] Chlorophyll_b + 0.0112 Zeaxanthin + 0.0112 Antheraxanthin + 0.1497 Lutein + 0.0596 neoxanthin + 0.0112 Violaxanthin => Pigments